Pathway: ABC transporters - Pseudomonas paraeruginosa
KEGG pathway ppaa02010
Organism: Pseudomonas paraeruginosa (Prokaryotes > Bacteria > other Gammaproteobacteria > Pseudomonas)
The steps and any description are KEGG's general ones. This genome's genes are matched to them by orthology.
Only part of this genome's gene assignments is listed here.
Class: Environmental Information Processing > Membrane transport

Interactions and regulation (reference wiring, genes placed by orthology)
* Sulfate/Thiosulfate is linked to the complex of cysW + cysT (relation type not given).
* Orthophosphate is linked to pstA (relation type not given).
* Orthophosphoric monoester is linked to B7D75_08395 [phnE] (relation type not given).
* Taurine is linked to the complex of tauB + tauA (relation type not given).
* L-Glutamate/L-Aspartate is linked to B7D75_18470 [gltL] (relation type not given).
* Molybdate is linked to the complex of modC + modB (relation type not given).
* Lipoprotein is linked to lolD (relation type not given).
* L-Arginine/L-Ornithine is linked to B7D75_20810 [aotP] (relation type not given).
* Lipopolysaccharide is linked to the complex of lptG + lptF (relation type not given).
* Heme is linked to ccmB (relation type not given).
* Betaine/Choline/L-Proline is linked to choW/B7D75_26415 [proW] (relation type not given).
* Hydroxyproline is linked to glnQ (relation type not given).
* L-Lysine/L-Arginine/L-Ornithine is linked to B7D75_26710 [putative lysine/arginine/ornithine/histidine/octopine transport system ATP-binding protein] (relation type not given).
* L-Valine/L-Leucine/L-Isoleucine is linked to the complex of B7D75_19700 [livF]/B7D75_25530 [livF] + livG/B7D75_25535 [livG] + livM/B7D75_25540 [livM] + B7D75_19685 [livH]/B7D75_25545 [livH] + B7D75_08200 [livK]/B7D75_19680 [livK]/B7D75_25550 [livK] (relation type not given).
* Mannitol/D-Sorbitol is linked to B7D75_13400 [smoF] (relation type not given).
* D-Methionine is linked to B7D75_28605 [metN] (relation type not given).
* Urea is linked to the complex of urtE + urtD + urtC + urtB + urtA (relation type not given).
* Dipeptide/Heme/5-Aminolevulinate is linked to the complex of dppD + B7D75_23180 [dppB] + B7D75_23140 [dppA]/B7D75_23160 [dppA] (relation type not given).
* Phospholipid is linked to B7D75_22925 [mlaC] (relation type not given).
* D-Glucose/D-Mannose is linked to B7D75_09055 [gtsB] (relation type not given).
* Adenosine/Inosine/Uridine is linked to B7D75_00730 [nupA] (relation type not given).
* Zinc cation is linked to B7D75_13195 [znuC] (relation type not given).
* AI-2/D-Ribose/D-Xylose is linked to B7D75_15235 [rbsB] (relation type not given).

Genes
* livG (B7D75_19695): ABC transporter ATP-binding protein [K01995]
* B7D75_25535: ABC transporter ATP-binding protein [K01995]
* B7D75_19700: ABC transporter ATP-binding protein [K01996]
* B7D75_25530: ABC transporter ATP-binding protein [K01996]
* B7D75_19685: high-affinity branched-chain amino acid ABC transporter permease LivH [K01997]
* B7D75_25545: branched-chain amino acid ABC transporter permease [K01997]
* livM (B7D75_19690): branched-chain amino acid ABC transporter permease [K01998]
* B7D75_25540: branched-chain amino acid ABC transporter permease [K01998]
* B7D75_08200: transcriptional regulator [K01999]
* B7D75_19680: branched-chain amino acid ABC transporter substrate-binding protein [K01999]
* B7D75_25550: branched-chain amino acid ABC transporter substrate-binding protein [K01999]
* B7D75_26415: proline/glycine betaine ABC transporter permease [K02001]
* choW (B7D75_27890): choline ABC transporter permease subunit [K02001]
* modC (B7D75_15650): molybdate transport system ATP-binding protein [K02017; EC 7.3.2.5]
* modB (B7D75_15645): molybdate transport system permease protein [K02018]
* pstA (B7D75_27810): phosphate transport system permease protein [K02038]
* B7D75_08395: ABC transporter permease [K02042]
* cysT (B7D75_01380): sulfate/thiosulfate transport system permease protein [K02046]
* cysW (B7D75_01375): sulfate/thiosulfate transport system permease protein [K02047]
* B7D75_28605: methionine ABC transporter ATP-binding protein [K02071]
* ccmB (B7D75_17530): heme exporter protein B [K02194]
* ccmD (B7D75_17520): heme exporter protein D [K02196]
* lptF (B7D75_05655): lipopolysaccharide export system permease protein [K07091]
* B7D75_22925: phospholipid-binding protein MlaC [K07323]
* lolD (B7D75_10240): lipoprotein-releasing system ATP-binding protein [K09810; EC 7.6.2.-]
* B7D75_01850: ABC transporter permease [K09811]
* ftsE (B7D75_01845): cell division transport system ATP-binding protein [K09812]
* B7D75_13195: manganese ABC transporter ATP-binding protein [K09817; EC 7.2.2.20]
* B7D75_18470: amino acid ABC transporter ATP-binding protein [K10004; EC 7.4.2.1]
* B7D75_20810: histidine/lysine/arginine/ornithine ABC transporter ATP-binding protein HisP [K10025; EC 7.4.2.1]
* B7D75_13400: sugar ABC transporter permease [K10228]
* B7D75_15235: sugar ABC transporter substrate-binding protein [K10439]
* tauB (B7D75_05060): taurine transport system ATP-binding protein [K10831; EC 7.6.2.7]
* msbA (B7D75_25945): ATP-binding cassette, subfamily B, bacterial MsbA [K11085; EC 7.5.2.6]
* lptG (B7D75_05660): lipopolysaccharide export system permease protein [K11720]
* urtA (B7D75_25280): urea transport system substrate-binding protein [K11959]
* urtB (B7D75_25285): urea transport system permease protein [K11960]
* urtC (B7D75_25290): urea transport system permease protein [K11961]
* urtD (B7D75_25295): urea transport system ATP-binding protein [K11962]
* urtE (B7D75_25300): urea transport system ATP-binding protein [K11963]
* B7D75_23140: ABC transporter substrate-binding protein [K12368]
* B7D75_23160: ABC transporter substrate-binding protein [K12368]
* B7D75_23180: peptide ABC transporter permease [K12369]
* dppD (B7D75_23190): dipeptide transport system ATP-binding protein [K12371]
* B7D75_07965: type I secretion system permease/ATPase [K12536]
* B7D75_15560: type I secretion system permease/ATPase [K12541]
* B7D75_20235: ABC transporter ATP-binding protein [K14698; EC 7.-.-.-]
* tauA (B7D75_05055): taurine transport system substrate-binding protein [K15551]
* B7D75_09055: sugar ABC transporter permease [K17316]
* B7D75_26710: ATP-binding protein [K23058; EC 7.4.2.1]
* glnQ (B7D75_18900): hydroxyproline transport system ATP-binding protein [K23064; EC 7.4.2.1]
* B7D75_00730: ABC transporter [K23537]
